Citric Acid Cycle in an organism or community that the file does not name
Subsystem of iRHx_sap_KO_ppc.smbl (St659/SodalisFBAEvolution), a genome-scale metabolic model of an organism or community that the file does not name. It holds 14 reactions.
The model file names no subsystems; reactions are grouped by the subsystem or pathway that their identifiers have in BiGG, VMH, KEGG or MetaCyc, so a group may be only a fragment of its pathway.

- Cis-Aconitate + H2O <=> Isocitrate in the cytosol. Aconitase (half-reaction B, Isocitrate hydro-lyase) (EC 4.2.1.3), no gene assigned. Rhea http://identifiers.org/rhea/22147.
- Citrate <=> Isocitrate in the cytosol. Aconitate hydratase (EC 4.2.1.3), no gene assigned. Rhea http://identifiers.org/rhea/10339.
- Isocitrate + NADP+ <=> 2-Oxoglutarate + CO2 + NADPH in the cytosol. Isocitrate dehydrogenase (NADP) (EC 1.1.1.42), no gene assigned. Rhea http://identifiers.org/rhea/19629.
- 2-Oxoglutarate + CoA + NAD+ => CO2 + NADH + Succinyl-CoA in the cytosol. 2-Oxogluterate dehydrogenase (EC 1.2.1.52, 1.2.4.2, 1.8.1.4), no gene assigned. Rhea http://identifiers.org/rhea/27789.
- ATP C10H12N5O13P3 + CoA + Succinate <=> ADP C10H12N5O10P2 + Phosphate + Succinyl-CoA in the cytosol. Succinyl-CoA synthetase (ADP-forming) (EC 6.2.1.5), no gene assigned. Rhea http://identifiers.org/rhea/17664.
- Acetyl-CoA + H2O + Oxaloacetate => Citrate + CoA + H+ in the cytosol. Citrate synthase (EC 2.3.3.1, 2.3.3.16, 2.3.3.3), no gene assigned. Rhea http://identifiers.org/rhea/16848.
- Fumarate + Menaquinol 8 => Menaquinone 8 + Succinate in the cytosol. Fumarate reductase, no gene assigned. Rhea http://identifiers.org/rhea/29218.
- L-Malate + Menaquinone 8 => Menaquinol 8 + Oxaloacetate in the cytosol. Malate dehydrogenase (menaquinone 8 as acceptor), no gene assigned. Rhea http://identifiers.org/rhea/29089.
- L-Malate + NAD+ <=> H+ + NADH + Oxaloacetate in the cytosol. Malate dehydrogenase (EC 1.1.1.299, 1.1.1.37), no gene assigned. Rhea http://identifiers.org/rhea/21435.
- Ubiquinone-8 + Succinate => Fumarate + Ubiquinol-8 in the cytosol. Succinate dehydrogenase (EC 1.3.5.1), no gene assigned. Rhea http://identifiers.org/rhea/30343.
- 2-Demethylmenaquinol 8 + Fumarate => 2-Demethylmenaquinone 8 + Succinate in the cytosol. Fumarate reductase (EC 1.3.99.1), no gene assigned.
- FAD + Succinate => FADH2 + Fumarate in the cytosol. Succinate dehydrogenase, no gene assigned. Rhea http://identifiers.org/rhea/30343.
- Fumarate + H2O <=> L-Malate in the cytosol. Fumarase (EC 4.2.1.2), no gene assigned. Rhea http://identifiers.org/rhea/12463.
- L-Malate + Ubiquinone-8 => Oxaloacetate + Ubiquinol-8 in the cytosol. Malate dehydrogenase (ubiquinone 8 as acceptor), no gene assigned. Rhea http://identifiers.org/rhea/29086.